Tyrosine metabolism in Listeria monocytogenes 07PF0776
Subsystem of 1126011.4 (emmamglass/PATHGENN), a genome-scale metabolic model of Listeria monocytogenes 07PF0776. It holds 6 reactions and 4 genes.
The model file names no subsystems; reactions are grouped by the subsystem or pathway that their identifiers have in BiGG, VMH, KEGG or MetaCyc, so a group may be only a fragment of its pathway.
Identifiers like reh:H16_B1699 are KEGG genes, often of other species, which seem to stand in for this genome's matching genes.

reaction | equation | compartment | EC | gene rule | PMID
rxn38318_c: 3,4-Dihydroxyphenylglycolaldehyde Reductase | 3,4-Dihydroxymandelaldehyde + NADH + H+ ⇌ 3,4-Dihydroxyphenylethyleneglycol + NAD | cytosol | 1.1.1.1 | reh:H16_B1699 or btw:BF38_4662 or lmf:LMOf2365_1656 | -
rxn00801_c: 3-Fumarylpyruvate Fumarylhydrolase | 3-Fumarylpyruvate + H2O → Pyruvate + H+ + Fumarate | cytosol | 3.7.1.-, 3.7.1.20, 3.7.1.5 | siv:SSIL_3715 | -
rxn00033_c: 4-Hydroxyphenylpyruvate:oxygen oxidoreductase (decarboxylating) | 2 p-hydroxyphenylpyruvate + O2 → 2 4-Hydroxyphenylacetate + 2 CO2 | cytosol | 1.2.3.13 | - | -
rxn01825_c: Homogentisate:oxygen 1,2-oxidoreductase (decyclizing) | O2 + Homogentisate → 4-Maleylacetoacetate + H+ | cytosol | 1.13.11.5 | - | -
rxn02276_c: 4-Maleylacetoacetate cis-trans-isomerase | 4-Maleylacetoacetate ⇌ Fumarylacetoacetate | cytosol | 5.2.1.2 | - | -
rxn00993_c: 4-Fumarylacetoacetate Fumarylhydrolase | Fumarylacetoacetate + H2O → Acetoacetate + H+ + Fumarate | cytosol | 3.7.1.2 | - | -

Genes: reh:H16_B1699, btw:BF38_4662, lmf:LMOf2365_1656, siv:SSIL_3715